One subsystem of AGORA2 Streptococcus downei MFe28, a genome-scale metabolic model of Streptococcus downei MFe28, version 2.01: 16 reactions and 11 genes.

1. 5-deoxyadenosine nuclosidase
   5-Deoxyadenosine + Water -> 5-deoxyribose + Adenine  (cytosol)

2. acetylornithine transaminase, EC 2.6.1.11
   N(2)-acetyl-L-ornithine + 2-Oxoglutarate <-> 2-acetamido-5-oxopentanoate + L-glutamate  (cytosol)
   Genes: Streptococcus_downei_MFe28__.RAST.CDS.1885
   MetaNetX MNXR30610

3. glutamate 5-kinase, EC 2.7.2.11
   ATP + L-glutamate -> ADP + L-Glutamate 5-phosphate  (cytosol)
   Genes: Streptococcus_downei_MFe28__.RAST.CDS.714
   MetaNetX MNXR32778

4. Glutamate-5-semialdehyde dehydrogenase, reversible, EC 1.2.1.41
   L-Glutamate 5-phosphate + proton + Nicotinamide adenine dinucleotide phosphate - reduced <-> L-Glutamate 5-semialdehyde + Nicotinamide adenine dinucleotide phosphate + hydrogenphosphate  (cytosol)
   Genes: Streptococcus_downei_MFe28__.RAST.CDS.715
   MetaNetX MNXR2454

5. ornithine transacetylase, EC 2.3.1.35
   N(2)-acetyl-L-ornithine + L-glutamate <-> N-acetyl-L-glutamate(2-) + Ornithine  (cytosol)
   Genes: Streptococcus_downei_MFe28__.RAST.CDS.1887
   MetaNetX MNXR32051

6. acetylglutamate kinase, EC 2.7.2.8
   N-acetyl-L-glutamate(2-) + ATP -> N-acetyl-L-gamma-glutamyl phosphate(3-) + ADP  (cytosol)
   Genes: Streptococcus_downei_MFe28__.RAST.CDS.1886
   MetaNetX MNXR382

7. Agmantine deiminase, EC 3.5.3.12
   agmatinium(2+) + Water -> N-Carbamoylputrescine + Ammonium  (cytosol)
   Genes: Streptococcus_downei_MFe28__.RAST.CDS.236
   MetaNetX MNXR81576

8. amidase, EC 3.5.1.4
   4-Guanidinobutanamide + Water -> 4-Guanidinobutanoate + Ammonium  (cytosol)
   Genes: Streptococcus_downei_MFe28__.RAST.CDS.1916
   MetaNetX MNXR81677

9. amidase, EC 3.5.1.4
   Water + 2-Phenylacetamide -> Ammonium + phenylacetate  (cytosol)
   Genes: Streptococcus_downei_MFe28__.RAST.CDS.1916
   MetaNetX MNXR81678

10. amidase, EC 3.5.1.4
   Acetamide + Water -> Acetate + Ammonium  (cytosol)
   Genes: Streptococcus_downei_MFe28__.RAST.CDS.1916
   MetaNetX MNXR81680

11. amidase, EC 3.5.1.4
   Acrylamide + Water -> acrylate + Ammonium  (cytosol)
   Genes: Streptococcus_downei_MFe28__.RAST.CDS.1916
   MetaNetX MNXR81681

12. Carbamate kinase
   ATP + Carbon dioxide + Ammonium -> ADP + Carbamoyl phosphate + 2 proton  (cytosol)
   Genes: Streptococcus_downei_MFe28__.RAST.CDS.237

13. L-Erythro-4-Hydroxyglutamate:2-Oxoglutarate Aminotransferase, EC 2.6.1.1
   2-Oxoglutarate + erythro-4-hydroxy-L-glutamate(1-) -> 4-hydroxy-2-oxoglutarate(2-) + L-glutamate  (cytosol)
   Genes: Streptococcus_downei_MFe28__.RAST.CDS.1850
   MetaNetX MNXR33771

14. methylthioadenosine nucleosidase, EC 3.2.2.16
   5-Methylthioadenosine + Water -> 5-Methylthio-D-ribose + Adenine  (cytosol)
   Genes: Streptococcus_downei_MFe28__.RAST.CDS.2077 and Streptococcus_downei_MFe28__.RAST.CDS.2077
   MetaNetX MNXR3638

15. L-ProlineNADP+ 5-oxidoreductase, EC 1.5.1.2
   Nicotinamide adenine dinucleotide phosphate + L-proline <-> 1-Pyrroline-5-carboxylate + 2 proton + Nicotinamide adenine dinucleotide phosphate - reduced  (cytosol)
   Genes: Streptococcus_downei_MFe28__.RAST.CDS.189
   MetaNetX MNXR7299

16. L-ProlineNAD+ 5-Oxidoreductase, EC 1.5.1.2, 1.5.99.8
   Nicotinamide adenine dinucleotide + L-proline -> 1-Pyrroline-5-carboxylate + 2 proton + Nicotinamide adenine dinucleotide - reduced  (cytosol)
   Genes: Streptococcus_downei_MFe28__.RAST.CDS.189
   Rhea 14108; KEGG R01248; MetaNetX MNXR102303

Genes: Streptococcus_downei_MFe28__.RAST.CDS.1886, Streptococcus_downei_MFe28__.RAST.CDS.1885, Streptococcus_downei_MFe28__.RAST.CDS.236, Streptococcus_downei_MFe28__.RAST.CDS.1916, Streptococcus_downei_MFe28__.RAST.CDS.237, Streptococcus_downei_MFe28__.RAST.CDS.1850, Streptococcus_downei_MFe28__.RAST.CDS.715, Streptococcus_downei_MFe28__.RAST.CDS.714, Streptococcus_downei_MFe28__.RAST.CDS.2077, Streptococcus_downei_MFe28__.RAST.CDS.1887, Streptococcus_downei_MFe28__.RAST.CDS.189

Subsystem: Arginine and proline metabolism